Organism: Bos taurus
Category: Metabolic

Summary:
A triglyceride (TG, triacylglycerol, TAG, or triacylglyceride) is an ester derived from glycerol and three fatty acids. Triglycerides are the main constituents of body fat in humans and other animals, as well as vegetable fat. They are also present in the blood to enable the bidirectional transference of adipose fat and blood glucose from the liver, and are a major component of human skin oils (Wikipedia). De novo biosynthesis of triglycerides is also known as the phosphatidic acid pathway, and it is mainly associated with the liver and adipose tissue. All membrane-localized enzymes are coloured dark green in the image. First, dihydroxyacetone phosphate (or glycerone phosphate) from glycolysis is used by the cytosolic enzyme glycerol-3-phosphate dehydrogenase [NAD(+)] to synthesize sn-glycerol 3-phosphate. Second, the mitochondrial outer membrane enzyme glycerol-3-phosphate acyltransferase esterifies an acyl-group to the sn-1 position of sn-glycerol 3-phosphate to form 1-acyl-sn-glycerol 3-phosphate (lysophosphatidic acid or LPA). The next three steps are localized to the endoplasmic reticulum membrane. The enzyme 1-acyl-sn-glycerol-3-phosphate acyltransferase converts LPA into phosphatidic acid (1,2-diacyl-sn-glycerol 3-phosphate) by esterifying an acyl-group to the sn-2 position of the glycerol backbone. Next, magnesium-dependent phosphatidate phosphatase catalyzes the conversion of phosphatidic acid into diacylglycerol. Last, the enzyme diacylglycerol O-acyltransferase synthesizes triacylglycerol from diacylglycerol and a fatty acyl-CoA.

Steps:
1. NADH + Dihydroxyacetone phosphate + Hydrogen Ion => NAD + Glycerol 3-phosphate; catalysed by Glycerol-3-phosphate dehydrogenase [NAD(+)], cytoplasmic (GPD1)
2. Oleoyl-CoA + Glycerol 3-phosphate => Coenzyme A + LPA(18:1(9Z)/0:0); catalysed by Dihydroxyacetone phosphate acyltransferase (GNPAT)
3. Transport: LPA(18:1(9Z)/0:0) [Mitochondrial Outer Membrane] => LPA(18:1(9Z)/0:0) [Endoplasmic Reticulum Membrane]
4. LPA(18:1(9Z)/0:0) + Docosanoyl-CoA => Coenzyme A + PA(18:1(9Z)/22:0); catalysed by 1-acyl-sn-glycerol-3-phosphate acyltransferase alpha (AGPAT1)
5. Water + PA(18:1(9Z)/22:0) => DG(18:1(9Z)/22:0/0:0) + Phosphate; catalysed by Lipin 1 (LPIN1)
6. Docosahexaenoyl-CoA + DG(18:1(9Z)/22:0/0:0) => Coenzyme A + TG(18:1(9Z)/22:0/22:6(4Z,7Z,10Z,13Z,16Z,19Z)); catalysed by Diacylglycerol O-acyltransferase 1 (DGAT1)

Linked pathways:
Glycolysis via Dihydroxyacetone phosphate

Proteins:
Glycerol-3-phosphate dehydrogenase [NAD(+)], cytoplasmic (GPD1, Q5EA88); Dihydroxyacetone phosphate acyltransferase (GNPAT, A4IF87); Lipin 1 (LPIN1, E1BPE8); Diacylglycerol O-acyltransferase 1 (DGAT1, Q8MK44); 1-acyl-sn-glycerol-3-phosphate acyltransferase alpha (AGPAT1, Q95JH2)

Metabolites:
Coenzyme A; DG(18:1(9Z)/22:0/0:0); Dihydroxyacetone phosphate; Docosahexaenoyl-CoA; Docosanoyl-CoA; Glycerol 3-phosphate; Hydrogen Ion; LPA(18:1(9Z)/0:0); NAD; NADH; Oleoyl-CoA; PA(18:1(9Z)/22:0); Phosphate; TG(18:1(9Z)/22:0/22:6(4Z,7Z,10Z,13Z,16Z,19Z)); Water

Pathway: De Novo Triacylglycerol Biosynthesis TG(18:1(9Z)/22:0/22:6(4Z,7Z,10Z,13Z,16Z,19Z)) (SMP0075341, PW076357)